One subsystem of 2016_01_26_model (marichards/methanococcus), a genome-scale metabolic model of an organism or community that the file does not name: 9 reactions and 8 genes.

reaction | equation | compartment | EC | gene rule | PMID
N2-Acetyl-L-ornithine:2-oxoglutarate aminotransferase | 2-Oxoglutarate + N-Acetylornithine <=> L-Glutamate + 2-Acetamido-5-oxopentanoate | cytosol | 2.6.1.11 | mmp1101 | -
Acetyl-CoA:L-glutamate N-acetyltransferase | Acetyl-CoA + L-Glutamate => H+ + CoA + N-Acetyl-L-glutamate | cytosol | 2.3.1.1 | mmp0897 | -
N2-Acetyl-L-ornithine:L-glutamate N-acetyltransferase | L-Glutamate + N-Acetylornithine <=> N-Acetyl-L-glutamate + Ornithine | cytosol | 2.3.1.35 | mmp0897 | -
Carbamoyl-phosphate:L-ornithine carbamoyltransferase | Carbamoylphosphate + Ornithine => 2 H+ + Phosphate + Citrulline | cytosol | 2.1.3.3 | mmp0553 | -
L-Citrulline:L-aspartate ligase (AMP-forming) | ATP + L-Aspartate + Citrulline <=> L-Argininosuccinate + PPi + AMP | cytosol | 6.3.4.5 | mmp0073 | -
N-(L-Argininosuccinate) arginie-lyase | L-Argininosuccinate <=> Fumarate + L-Arginine | cytosol | 4.3.2.1 | mmp0013 | -
N2-Acetyl-L-ornithine amidohydrolase | H2O + N-Acetylornithine <=> Acetate + Ornithine | cytosol | 3.5.1.14, 3.5.1.16 | mmp1398 | -
ATP:N-acetyl-L-glutamate 5-phosphotransferase | H+ + ATP + N-Acetyl-L-glutamate <=> ADP + n-acetylglutamyl-phosphate | cytosol | 2.7.2.8 | mmp0063 | -
N-Acetyl-L-glutamate-5-semialdehyde:NADP+ 5-oxidoreductase | NADPH + n-acetylglutamyl-phosphate => NADP + Phosphate + 2-Acetamido-5-oxopentanoate | cytosol | 1.2.1.38 | mmp0116 | -

Subsystem: Arginine Biosynthesis